A KEGG organism pathway
Organism: Serratia sp. SCBI (Prokaryotes > Bacteria > Enterobacteria > Serratia)
Projected from a reference pathway through KEGG orthologs, so not all of it need apply to this organism.
Only part of this genome's gene assignments is listed here.

Reaction sequence 1:
Step 1: Pyruvate + Thiamin diphosphate => 2-(alpha-Hydroxyethyl)thiamine diphosphate. Pyruvate + Thiamin diphosphate <=> 2-(alpha-Hydroxyethyl)thiamine diphosphate + CO2 (R00014, EC 1.2.4.1). Catalysed by pyruvate dehydrogenase E1 component: SERRSCBI_14655, aceE (SERRSCBI_20015).
Step 2: 2-(alpha-Hydroxyethyl)thiamine diphosphate + Enzyme N6-(lipoyl)lysine <=> [Dihydrolipoyllysine-residue acetyltransferase] S-acetyldihydrolipoyllysine + Thiamin diphosphate (R03270, EC 1.2.4.1). Catalysed by pyruvate dehydrogenase E1 component: SERRSCBI_14655, aceE.
Step 3: [Dihydrolipoyllysine-residue acetyltransferase] S-acetyldihydrolipoyllysine <=> Acetyl-CoA + Enzyme N6-(dihydrolipoyl)lysine. Acetyl-CoA + Enzyme N6-(dihydrolipoyl)lysine <=> CoA + [Dihydrolipoyllysine-residue acetyltransferase] S-acetyldihydrolipoyllysine (R02569, EC 2.3.1.12). Catalysed by pyruvate dehydrogenase E2 component (dihydrolipoyllysine-residue acetyltransferase): SERRSCBI_20010.
  Alternative to steps 1-3: Pyruvate => Acetyl-CoA. Pyruvate + CoA + NAD+ <=> Acetyl-CoA + CO2 + NADH + H+ (R00209, EC 1.2.1.104). Catalysed by pyruvate dehydrogenase E1 component: SERRSCBI_14655, aceE; dihydrolipoyl dehydrogenase: SERRSCBI_20005, SERRSCBI_22800; pyruvate dehydrogenase E2 component (dihydrolipoyllysine-residue acetyltransferase): SERRSCBI_20010. Alternatively: 2 Reduced ferredoxin + Acetyl-CoA + CO2 + 2 H+ <=> 2 Oxidized ferredoxin + Pyruvate + CoA (R01196, EC 1.2.7.1). Catalysed by pyruvate-ferredoxin/flavodoxin oxidoreductase: SERRSCBI_12230. Alternatively: Pyruvate + CoA + Oxidized flavodoxin <=> Acetyl-CoA + CO2 + Reduced flavodoxin (R10866, EC 1.2.8.1). Catalysed by pyruvate-ferredoxin/flavodoxin oxidoreductase: SERRSCBI_12230.
Step 4: Enzyme N6-(dihydrolipoyl)lysine <=> Enzyme N6-(lipoyl)lysine. Enzyme N6-(dihydrolipoyl)lysine + NAD+ <=> Enzyme N6-(lipoyl)lysine + NADH + H+ (R07618, EC 1.8.1.4). Catalysed by dihydrolipoyl dehydrogenase: SERRSCBI_20005, SERRSCBI_22800.

Reaction sequence 2:
Step 1: Acetyl-CoA <=> Acetyl phosphate. Acetyl-CoA + Orthophosphate <=> CoA + Acetyl phosphate (R00230, EC 2.3.1.8). Catalysed by phosphate acetyltransferase: SERRSCBI_16610.
Step 2: Acetyl phosphate <=> Acetate. ATP + Acetate <=> ADP + Acetyl phosphate (R00315, EC 2.7.2.1). Catalysed by acetate kinase: SERRSCBI_16605.

Reaction sequence 3:
Step 1: Phosphoenolpyruvate + CO2 => Oxaloacetate. Orthophosphate + Oxaloacetate <=> H2O + Phosphoenolpyruvate + CO2 (R00345, EC 4.1.1.31). Catalysed by phosphoenolpyruvate carboxylase: SERRSCBI_22840.
Step 2: Oxaloacetate <=> (S)-Malate. (S)-Malate + NAD+ <=> Oxaloacetate + NADH + H+ (R00342, EC 1.1.1.37). Catalysed by malate dehydrogenase: SERRSCBI_01890.

Further reactions:
  (S)-Malate <=> Pyruvate + CO2. (S)-Malate + NADP+ <=> Pyruvate + CO2 + NADPH + H+ (R00216, EC 1.1.1.40). Catalysed by malate dehydrogenase (oxaloacetate-decarboxylating)(NADP+): SERRSCBI_17415.
  Pyruvate <=> Phosphoenolpyruvate. ATP + Pyruvate + H2O <=> AMP + Phosphoenolpyruvate + Orthophosphate (R00199, EC 2.7.9.2). Catalysed by pyruvate, water dikinase: SERRSCBI_10335.
  Phosphoenolpyruvate => Pyruvate. ATP + Pyruvate <=> ADP + Phosphoenolpyruvate (R00200, EC 2.7.1.40). Catalysed by pyruvate kinase: SERRSCBI_10400, SERRSCBI_13090.
  Acetyl phosphate => Acetate. Acetyl phosphate + H2O <=> Acetate + Orthophosphate (R00317, EC 3.6.1.7). Catalysed by acylphosphatase: SERRSCBI_08425.
  Acetyl-CoA + Formate <=> Pyruvate. Acetyl-CoA + Formate <=> CoA + Pyruvate (R00212, EC 2.3.1.54). Catalysed by formate C-acetyltransferase: SERRSCBI_08105.
  Acetate <=> Acetyl adenylate. ATP + Acetate <=> Diphosphate + Acetyl adenylate (R00316, EC 6.2.1.1). Catalysed by acetyl-CoA synthetase: SERRSCBI_01370.
  Acetyl adenylate <=> Acetyl-CoA. Acetyl adenylate + CoA <=> AMP + Acetyl-CoA (R00236, EC 6.2.1.1). Catalysed by acetyl-CoA synthetase: SERRSCBI_01370.
  Acetyl-CoA => Acetoacetyl-CoA. 2 Acetyl-CoA <=> CoA + Acetoacetyl-CoA (R00238, EC 2.3.1.9). Catalysed by acetyl-CoA C-acetyltransferase: SERRSCBI_02570.
  Acetyl-CoA => (S)-Malate. (S)-Malate + CoA <=> Acetyl-CoA + H2O + Glyoxylate (R00472, EC 2.3.3.9). Catalysed by malate synthase: SERRSCBI_21580.
  (S)-Malate <=> Pyruvate. (S)-Malate + NAD+ <=> Pyruvate + CO2 + NADH + H+ (R00214, EC 1.1.1.38). Catalysed by malate dehydrogenase (oxaloacetate-decarboxylating): SERRSCBI_07330.
  Pyruvate => Acetate. Pyruvate + Ubiquinone + H2O <=> Acetate + Ubiquinol + CO2 (R03145, EC 1.2.5.1). Catalysed by pyruvate dehydrogenase (quinone): SERRSCBI_07985.
  Acetyl-CoA => Malonyl-CoA. ATP + Acetyl-CoA + HCO3- <=> ADP + Orthophosphate + Malonyl-CoA (R00742, EC 6.4.1.2). Catalysed by acetyl-CoA carboxylase, biotin carboxylase subunit: SERRSCBI_21160; acetyl-CoA carboxylase carboxyl transferase subunit alpha: SERRSCBI_18845; acetyl-CoA carboxylase carboxyl transferase subunit beta: SERRSCBI_16730; acetyl-CoA carboxylase biotin carboxyl carrier protein: SERRSCBI_21155.
  Acetyl-CoA => alpha-Isopropylmalate. alpha-Isopropylmalate + CoA <=> Acetyl-CoA + 3-Methyl-2-oxobutanoic acid + H2O (R01213, EC 2.3.3.13). Catalysed by 2-isopropylmalate synthase: SERRSCBI_03355, SERRSCBI_08800.
  Pyruvate <=> (R)-Lactate. (R)-Lactate + Quinone <=> Pyruvate + Hydroquinone (R11591, EC 1.1.5.12). Catalysed by D-lactate dehydrogenase (quinone): SERRSCBI_06330.
  (R)-Lactate <=> Pyruvate. (R)-Lactate + NAD+ <=> Pyruvate + NADH + H+ (R00704, EC 1.1.1.28). Catalysed by D-lactate dehydrogenase (quinone): SERRSCBI_06330; D-lactate dehydrogenase: SERRSCBI_12210.
  Oxaloacetate <=> Phosphoenolpyruvate. ATP + Oxaloacetate <=> ADP + Phosphoenolpyruvate + CO2 (R00341, EC 4.1.1.49). Catalysed by phosphoenolpyruvate carboxykinase (ATP): SERRSCBI_09885, SERRSCBI_22110.
  Phosphoenolpyruvate => Pyruvate. Nucleoside triphosphate + Pyruvate <=> NDP + Phosphoenolpyruvate (R02320, EC 2.7.1.40). Catalysed by pyruvate kinase: SERRSCBI_10400, SERRSCBI_13090.
  (S)-Malate <=> Fumarate. (S)-Malate <=> Fumarate + H2O (R01082, EC 4.2.1.2). Catalysed by fumarate hydratase, class I: SERRSCBI_20060; fumarate hydratase, class II: fumC (SERRSCBI_10780).
  Fumarate => Succinate. Quinone + Succinate <=> Hydroquinone + Fumarate (R02164, EC 1.3.5.1). Catalysed by succinate dehydrogenase flavoprotein subunit: SERRSCBI_01635; succinate dehydrogenase iron-sulfur subunit: SERRSCBI_01630; succinate dehydrogenase subunit C: SERRSCBI_01625; succinate dehydrogenase subunit D: SERRSCBI_01620.
  (S)-Malate <=> Oxaloacetate. (S)-Malate + FAD <=> Oxaloacetate + FADH2 (R01257, EC 1.1.5.4). Catalysed by malate dehydrogenase (quinone): SERRSCBI_07150.
  (S)-Lactate => Pyruvate. (S)-Lactate + 2 Ferricytochrome c <=> Pyruvate + 2 Ferrocytochrome c + 2 H+ (R00196, EC 1.1.2.3). Catalysed by L-lactate dehydrogenase (cytochrome): lldD (SERRSCBI_19350).
  Acetaldehyde <=> Acetyl-CoA. Acetaldehyde + CoA + NAD+ <=> Acetyl-CoA + NADH + H+ (R00228, EC 1.2.1.10). Catalysed by acetaldehyde dehydrogenase / alcohol dehydrogenase: SERRSCBI_12755.
  Acetaldehyde <=> Acetate. Acetaldehyde + NAD+ + H2O <=> Acetate + NADH + H+ (R00710, EC 1.2.1.3). Catalysed by alcohol / (R,R)-butanediol / aldehyde dehydrogenase: SERRSCBI_11475.
  Acetaldehyde <=> Acetate. Acetaldehyde + NADP+ + H2O <=> Acetate + NADPH + H+ (R00711, EC 1.2.1.-). Catalysed by aldehyde dehydrogenase: SERRSCBI_11265.
  Ethanol <=> Acetaldehyde. Ethanol + NAD+ <=> Acetaldehyde + NADH + H+ (R00754, EC 1.1.1.1). Catalysed by S-(hydroxymethyl)glutathione dehydrogenase / alcohol dehydrogenase: SERRSCBI_07280; acetaldehyde dehydrogenase / alcohol dehydrogenase: SERRSCBI_12755; alcohol dehydrogenase, propanol-preferring: SERRSCBI_11260; alcohol / (R,R)-butanediol / aldehyde dehydrogenase: SERRSCBI_11475.
  (R)-S-Lactoylglutathione => (R)-Lactate. (R)-S-Lactoylglutathione + H2O <=> Glutathione + (R)-Lactate (R01736, EC 3.1.2.6). Catalysed by hydroxyacylglutathione hydrolase: SERRSCBI_03995, SERRSCBI_08235.
  (R)-Lactaldehyde <=> Methylglyoxal. (R)-Lactaldehyde + NAD+ <=> Methylglyoxal + NADH + H+ (R02527, EC 1.1.1.79). Catalysed by glyoxylate/hydroxypyruvate reductase: SERRSCBI_09115.
  Methylglyoxal => (R)-Lactate. (R)-Lactate <=> Methylglyoxal + H2O (R09796, EC 4.2.1.130). Catalysed by D-lactate dehydratase / protein deglycase: SERRSCBI_15625.
  (R)-S-Lactoylglutathione <=> Methylglyoxal. (R)-S-Lactoylglutathione <=> Glutathione + Methylglyoxal (R02530, EC 4.4.1.5). Catalysed by lactoylglutathione lyase: SERRSCBI_04420, SERRSCBI_10465, SERRSCBI_12410.
  Ethanol => Acetaldehyde. Ethanol + Ubiquinone <=> Acetaldehyde + Ubiquinol (R09479, EC 1.1.5.5). Catalysed by alcohol dehydrogenase (quinone), cytochrome c subunit: SERRSCBI_10145.

Other genes on the map:
  SERRSCBI_00265: bifunctional glyoxylate/hydroxypyruvate reductase B [K00090; EC 1.1.1.79, 1.1.1.81, 1.1.1.215]

Name of this pathway: Pyruvate metabolism - Serratia sp. SCBI
KEGG pathway sers00620
Class: Metabolism > Carbohydrate metabolism

Modules complete in this genome:
  Phosphate acetyltransferase-acetate kinase pathway, acetyl-CoA => acetate (M00579)
  CAM (Crassulacean acid metabolism), dark (M00168)
  Pyruvate oxidation, pyruvate => acetyl-CoA (M00307)
